Glyoxylate and dicarboxylate metabolism in Selenomonas ruminantium subsp ruminantium ATCC 12561
Subsystem of AGORA2 Selenomonas ruminantium subsp ruminantium ATCC 12561, a genome-scale metabolic model of Selenomonas ruminantium subsp ruminantium ATCC 12561, version 2.01. It holds 8 reactions and 11 genes.

1. Formate Dehydrogenase (FDH), EC 1.2.1.2
   Formate + NAD+ → CO2 + NADH  (cytosol)
   Genes: G598_RS0100540 or (G598_RS0103960 or G598_RS16575) or G598_RS0100550 or G598_RS0112965 or G598_RS0100535

2. Phosphoglycolate Phosphatase (PGLYCP), EC 3.1.3.18
   2-phosphonatoglycolate(3-) + H2O → glycolate + phosphate  (cytosol)
   Genes: G598_RS0110265

3. (R,R)-tartrate carboxy-lyase (D-glycerate-forming), irreversible (TARCGLYLi)
   H+ + L-tartrate → CO2 + D-glycerate  (cytosol)
   Genes: G598_RS0108580 and G598_RS0108580

4. tartronate semialdehyde reductase, NADP (TRSARry), EC 1.1.1.60
   2-Hydroxy-3-oxopropanoate + H+ + NADPH ⇌ D-glycerate + NADP+  (cytosol)
   Genes: G598_RS0100085

5. L(+)-tartrate dehydratase (TARTD), EC 4.2.1.32
   L-tartrate → H2O + Oxaloacetate  (cytosol)
   Genes: G598_RS0100480 or G598_RS0100475

6. tartrate dehydrogenase (TARTRDH), EC 1.1.1.93
   NAD+ + L-tartrate ⇌ H+ + NADH + Oxaloglycolate  (cytosol)
   Genes: G598_RS0108580 and G598_RS0108580

7. meso-Tartaric acid:NAD+ oxidoreductase (TARTRDH2), EC 1.1.1.93
   NAD+ + meso-Tartrate ⇌ H+ + NADH + Oxaloglycolate  (cytosol)
   Genes: G598_RS0108580 and G598_RS0108580

8. tartronate semialdehyde reductase irreversible (TRSAR)
   2-Hydroxy-3-oxopropanoate + H+ + NADH → D-glycerate + NAD+  (cytosol)
   Genes: G598_RS0100085